# Metabolic pathways - Alloactinosynnema sp. L-07 (part 8 of 9)
KEGG pathway alo01100
Organism: Alloactinosynnema sp. L-07 (Prokaryotes > Bacteria > Actinomycetota > Alloactinosynnema)
The steps and any description are KEGG's general ones. This genome's genes are matched to them by orthology.

Further reactions:
- Phosphatidyl-myo-inositol monomannoside <=> Phosphatidyl-myo-inositol dimannoside. GDP-D-mannose + Phosphatidyl-myo-inositol monomannoside <=> GDP + Phosphatidyl-myo-inositol dimannoside (R12040, EC 2.4.1.346). Catalysed by phosphatidyl-myo-inositol dimannoside synthase: CRK55704.
- Phosphatidyl-myo-inositol dimannoside <=> Triacylated phosphatidyl-myo-inositol dimannoside. Acyl-CoA + Phosphatidyl-myo-inositol dimannoside <=> CoA + Triacylated phosphatidyl-myo-inositol dimannoside (R12042, EC 2.3.1.265). Catalysed by phosphatidylinositol dimannoside acyltransferase: CRK58134.
- 2-Polyprenyl-6-methoxy-1,4-benzoquinone <=> 2-Polyprenyl-3-methyl-6-methoxy-1,4-benzoquinone. 2-Polyprenyl-6-methoxy-1,4-benzoquinone + S-Adenosyl-L-methionine <=> 2-Polyprenyl-3-methyl-6-methoxy-1,4-benzoquinone + S-Adenosyl-L-homocysteine (R08774). Catalysed by demethylmenaquinone methyltransferase / 2-methoxy-6-polyprenyl-1,4-benzoquinol methylase: CRK60138.
- Links Ubiquinol and Ubiquinone. 2 Ubiquinol + Oxygen + 4 H+ <=> 2 Ubiquinone + 2 H2O + 4 H+ (R11325, EC 7.1.1.7). Catalysed by cytochrome bd ubiquinol oxidase subunit I: CRK60844; cytochrome bd ubiquinol oxidase subunit II: CRK60845.
- meso-2,6-Diaminoheptanedioate <=> UDP-N-acetylmuramoyl-L-alanyl-gamma-D-glutamyl-meso-2,6-diaminopimelate. ATP + UDP-N-acetylmuramoyl-L-alanyl-D-glutamate + meso-2,6-Diaminoheptanedioate <=> ADP + Orthophosphate + UDP-N-acetylmuramoyl-L-alanyl-gamma-D-glutamyl-meso-2,6-diaminopimelate (R02788, EC 6.3.2.13). Catalysed by UDP-N-acetylmuramoyl-L-alanyl-D-glutamate--2,6-diaminopimelate ligase: CRK58432.
- UDP-N-acetylmuramoyl-L-alanyl-gamma-D-glutamyl-meso-2,6-diaminopimelate <=> UDP-N-acetylmuramoyl-L-alanyl-D-glutamyl-6-carboxy-L-lysyl-D-alanyl-D-alanine. ATP + UDP-N-acetylmuramoyl-L-alanyl-gamma-D-glutamyl-meso-2,6-diaminopimelate + D-Alanyl-D-alanine <=> ADP + Orthophosphate + UDP-N-acetylmuramoyl-L-alanyl-D-glutamyl-6-carboxy-L-lysyl-D-alanyl-D-alanine (R04617, EC 6.3.2.10). Catalysed by UDP-N-acetylmuramoyl-tripeptide--D-alanyl-D-alanine ligase: CRK58430.
- UDP-N-acetylmuramoyl-L-alanyl-D-glutamyl-6-carboxy-L-lysyl-D-alanyl-D-alanine <=> Undecaprenyl-diphospho-N-acetylmuramoyl-L-alanyl-D-glutamyl-meso-2,6-diaminopimeloyl-D-alanyl-D-alanine. UDP-N-acetylmuramoyl-L-alanyl-D-glutamyl-6-carboxy-L-lysyl-D-alanyl-D-alanine + di-trans,poly-cis-Undecaprenyl phosphate <=> UMP + Undecaprenyl-diphospho-N-acetylmuramoyl-L-alanyl-D-glutamyl-meso-2,6-diaminopimeloyl-D-alanyl-D-alanine (R05630, EC 2.7.8.13). Catalysed by phospho-N-acetylmuramoyl-pentapeptide-transferase: CRK58429.
- Undecaprenyl-diphospho-N-acetylmuramoyl-L-alanyl-D-glutamyl-meso-2,6-diaminopimeloyl-D-alanyl-D-alanine <=> Undecaprenyl-diphospho-N-acetylmuramoyl-(N-acetylglucosamine)-L-alanyl-D-glutamyl-meso-2,6-diaminopimeloyl-D-alanyl-D-alanine. Undecaprenyl-diphospho-N-acetylmuramoyl-L-alanyl-D-glutamyl-meso-2,6-diaminopimeloyl-D-alanyl-D-alanine + UDP-N-acetyl-alpha-D-glucosamine <=> Undecaprenyl-diphospho-N-acetylmuramoyl-(N-acetylglucosamine)-L-alanyl-D-glutamyl-meso-2,6-diaminopimeloyl-D-alanyl-D-alanine + UDP (R05032, EC 2.4.1.227). Catalysed by UDP-N-acetylglucosamine--N-acetylmuramyl-(pentapeptide) pyrophosphoryl-undecaprenol N-acetylglucosamine transferase: CRK58426.
- Sucrose <=> D-Glucose + D-Fructose. Sucrose + H2O <=> D-Fructose + D-Glucose (R00801, EC 3.2.1.20). Catalysed by alpha-glucosidase: CRK55359, CRK57371, CRK57902.
- alpha,alpha-Trehalose <=> D-Glucose. alpha,alpha-Trehalose + Orthophosphate <=> D-Glucose + beta-D-Glucose 1-phosphate (R02727, EC 2.4.1.64). Catalysed by alpha,alpha-trehalose phosphorylase: CRK56003.
- UDP-glucose <=> alpha,alpha'-Trehalose 6-phosphate. UDP-glucose + alpha-D-Glucose 6-phosphate <=> UDP + alpha,alpha'-Trehalose 6-phosphate (R02737, EC 2.4.1.15). Catalysed by trehalose 6-phosphate synthase: CRK61195.
- Cellobiose <=> D-Glucose. Cellobiose + H2O <=> 2 D-Glucose (R00306, EC 3.2.1.21). Catalysed by beta-glucosidase: CRK57952, CRK58815.
- Cellodextrin <=> Cellobiose. Cellodextrin + (n-2) H2O <=> (n-2) D-Glucose + Cellobiose (R02887, EC 3.2.1.21). Catalysed by beta-glucosidase: CRK57952, CRK58815.
- beta-D-Glucoside <=> D-Glucose. beta-D-Glucoside + H2O <=> D-Glucose + ROH (R03527, EC 3.2.1.21). Catalysed by beta-glucosidase: CRK57952, CRK58815.
- D-Glucuronolactone <=> D-Glucarate. D-Glucuronolactone + NAD+ + 2 H2O <=> D-Glucarate + NADH + H+ (R02957, EC 1.2.1.3). Catalysed by aldehyde dehydrogenase (NAD+): CRK55372, CRK59560, CRK59835.
- 2,5-Dioxopentanoate <=> 2-Oxoglutarate. 2,5-Dioxopentanoate + NAD+ + H2O <=> 2-Oxoglutarate + NADH + H+ (R11768, EC 1.2.1.-). Catalysed by alpha-ketoglutaric semialdehyde dehydrogenase: CRK56019.
- O-Succinyl-L-homoserine <=> 2-Oxobutanoate. O-Succinyl-L-homoserine + H2O <=> 2-Oxobutanoate + Succinate + Ammonia (R00999, EC 2.5.1.48). Catalysed by cystathionine gamma-synthase: CRK61568.
- O-Succinyl-L-homoserine <=> L-Homocysteine. O-Succinyl-L-homoserine + Hydrogen sulfide <=> L-Homocysteine + Succinate (R01288, EC 2.5.1.48). Catalysed by cystathionine gamma-synthase: CRK61568.
- Indole-3-acetaldehyde <=> Indole-3-acetate. Indole-3-acetaldehyde + NAD+ + H2O <=> Indole-3-acetate + NADH + H+ (R02678, EC 1.2.1.3). Catalysed by aldehyde dehydrogenase (NAD+): CRK55372, CRK59560, CRK59835.
- (Indol-3-yl)acetamide <=> Indole-3-acetate. (Indol-3-yl)acetamide + H2O <=> Indole-3-acetate + Ammonia (R03096, EC 3.5.1.4). Catalysed by amidase: CRK55717, CRK56191, CRK58048.
- Phenylacetyl-CoA <=> Phenylacetic acid. Phenylacetyl-CoA + H2O <=> Phenylacetic acid + CoA (R09840, EC 3.1.2.-). Catalysed by acyl-CoA thioesterase: CRK57418.
- 3,4-Dihydroxyphenylacetaldehyde <=> 3,4-Dihydroxyphenylacetate. 3,4-Dihydroxyphenylacetaldehyde + NAD+ + H2O <=> 3,4-Dihydroxyphenylacetate + NADH + H+ (R03300, EC 1.2.1.39). Catalysed by phenylacetaldehyde dehydrogenase: CRK56111.
- L-Formylkynurenine <=> Formylanthranilate. L-Formylkynurenine + H2O <=> Formylanthranilate + L-Alanine (R03936, EC 3.7.1.3). Catalysed by kynureninase: CRK56715, CRK57978.
- Formylanthranilate <=> Anthranilate. Formylanthranilate + H2O <=> Formate + Anthranilate (R00988, EC 3.5.1.9). Catalysed by arylformamidase: CRK56717.
- Anthranilate <=> L-Kynurenine. L-Kynurenine + H2O <=> Anthranilate + L-Alanine (R00987, EC 3.7.1.3). Catalysed by kynureninase: CRK56715, CRK57978.
- 3-Hydroxyanthranilate <=> Cinnavalininate. 2 3-Hydroxyanthranilate + 4 Oxygen <=> Cinnavalininate + 2 Superoxide + 2 Hydrogen peroxide + 2 H+ (R02670, EC 1.11.1.21). Catalysed by catalase-peroxidase: CRK56523.
- Nicotinate D-ribonucleotide <=> Nicotinate. Nicotinate D-ribonucleotide + Diphosphate + ADP + Orthophosphate <=> Nicotinate + 5-Phospho-alpha-D-ribose 1-diphosphate + ATP + H2O + H+ (R01724, EC 6.3.4.21). Catalysed by nicotinate phosphoribosyltransferase: CRK62177.
- Nicotinate D-ribonucleotide <=> Deamino-NAD+. Deamino-NAD+ + H2O <=> AMP + Nicotinate D-ribonucleotide (R03004, EC 3.6.1.22). Catalysed by NAD+ diphosphatase: CRK57337, CRK61806.
- Nicotinate D-ribonucleotide <=> Nicotinate D-ribonucleoside. Nicotinate D-ribonucleotide + H2O <=> Nicotinate D-ribonucleoside + Orthophosphate (R03346, EC 3.1.3.5). Catalysed by 5'-nucleotidase: CRK58022; 5'-nucleotidase: CRK61291.
- Nicotinate D-ribonucleoside <=> Nicotinate. Nicotinate D-ribonucleoside + Orthophosphate <=> Nicotinate + alpha-D-Ribose 1-phosphate + H+ (R02295, EC 2.4.2.1). Catalysed by purine-nucleoside phosphorylase: CRK59816.
- NAD+ <=> NADP+. ATP + NAD+ <=> ADP + NADP+ (R00104, EC 2.7.1.23). Catalysed by NAD+ kinase: CRK58015.
- NAD+ <=> Nicotinamide. NAD+ + Histone N6-acetyl-L-lysine + H2O <=> Nicotinamide + Histone-L-lysine + O-Acetyl-ADP-ribose + H+ (R10633, EC 2.3.1.286). Catalysed by NAD-dependent protein deacetylase/lipoamidase: CRK58453.
- NAD+ <=> Nicotinamide. NAD+ + Protein N6-acetyl-L-lysine + H2O <=> Nicotinamide + Protein lysine + O-Acetyl-ADP-ribose + H+ (R10634, EC 2.3.1.286). Catalysed by NAD-dependent protein deacetylase/lipoamidase: CRK58453.
- NAD+ <=> NADP+. NADPH + NAD+ + H+ <=> NADP+ + NADH + H+ (R13176, EC 7.1.1.1). Catalysed by proton-translocating NAD(P)+ transhydrogenase subunit alpha: CRK55620, CRK55621; proton-translocating NAD(P)+ transhydrogenase subunit beta: CRK55622.
- dGDP <=> dGTP. dGTP + Pyruvate <=> dGDP + Phosphoenolpyruvate (R01858, EC 2.7.1.40). Catalysed by pyruvate kinase: CRK58784.
- dGDP <=> dGMP. ATP + dGMP <=> ADP + dGDP (R02090, EC 2.7.4.8). Catalysed by guanylate kinase: CRK58058.
- dCDP <=> dCMP. ATP + dCMP <=> ADP + dCDP (R01665, EC 2.7.4.25). Catalysed by CMP/dCMP kinase: CRK57583.
- Links Enzyme N6-(lipoyl)lysine + 4-Methyl-2-oxopentanoate and [Dihydrolipoyllysine-residue (2-methylpropanoyl)transferase] S-(3-methylbutanoyl)dihydrolipoyllysine. 4-Methyl-2-oxopentanoate + Enzyme N6-(lipoyl)lysine <=> [Dihydrolipoyllysine-residue (2-methylpropanoyl)transferase] S-(3-methylbutanoyl)dihydrolipoyllysine + CO2 (R01702, EC 1.2.4.4). Catalysed by 2-oxoisovalerate dehydrogenase E1 component subunit alpha: CRK60587; 2-oxoisovalerate dehydrogenase E1 component subunit beta: CRK60588.
- L-Alanine <=> Pyruvate. L-Alanine + NAD+ + H2O <=> Pyruvate + Ammonia + NADH + H+ (R00396, EC 1.4.1.1). Catalysed by alanine dehydrogenase: CRK58007, CRK59644.
- L-Alanine <=> D-Alanine (R00401, EC 5.1.1.1). Catalysed by alanine racemase: CRK59965.
- 2,3-Dihydroxytoluene <=> 2-Hydroxy-6-keto-2,4-heptadienoate. 2,3-Dihydroxytoluene + Oxygen <=> 2-Hydroxy-6-keto-2,4-heptadienoate (R04089, EC 1.13.11.2). Catalysed by catechol 2,3-dioxygenase: CRK56582, CRK56583.
- L-Citrulline <=> L-Arginine. L-Arginine + H2O <=> L-Citrulline + Ammonia (R00552, EC 3.5.3.6). Catalysed by arginine deiminase: CRK60825.
- N(omega)-Hydroxyarginine <=> Nitric oxide. 2 N(omega)-Hydroxyarginine + Reduced flavodoxin + 2 Oxygen <=> 2 L-Citrulline + 2 Nitric oxide + Oxidized flavodoxin + 2 H2O (R11713, EC 1.14.14.47). Catalysed by nitric-oxide synthase, bacterial: CRK56245, CRK60627.
- 4-Guanidinobutanamide <=> 4-Guanidinobutanoate. 4-Guanidinobutanamide + H2O <=> 4-Guanidinobutanoate + Ammonia (R03180, EC 3.5.1.4). Catalysed by amidase: CRK55717, CRK56191, CRK58048.
- L-Arginine <=> D-Arginine (R00567, EC 5.1.1.10). Catalysed by amino-acid racemase: CRK62187.
- L-Arginine <=> N(omega)-Hydroxyarginine. 2 L-Arginine + 2 Reduced flavodoxin + 2 Oxygen <=> 2 N(omega)-Hydroxyarginine + 2 Oxidized flavodoxin + 2 H2O (R11712, EC 1.14.14.47). Catalysed by nitric-oxide synthase, bacterial: CRK56245, CRK60627.
- L-Citrulline <=> L-Arginine. 2 L-Arginine + 3 Reduced flavodoxin + 4 Oxygen <=> 2 L-Citrulline + 2 Nitric oxide + 3 Oxidized flavodoxin + 4 H2O (R11711, EC 1.14.14.47). Catalysed by nitric-oxide synthase, bacterial: CRK56245, CRK60627.
- Indole <=> L-Tryptophan. L-Serine + Indole <=> L-Tryptophan + H2O (R00674, EC 4.2.1.20). Catalysed by tryptophan synthase alpha chain: CRK58152, CRK58798, CRK62139; tryptophan synthase beta chain: CRK58799; tryptophan synthase beta chain: CRK57994, CRK58156, CRK58855.
- Pyridoxal phosphate <=> Pyridoxamine phosphate. Pyridoxamine phosphate + H2O + Oxygen <=> Pyridoxal phosphate + Ammonia + Hydrogen peroxide (R00277, EC 1.4.3.5). Catalysed by pyridoxamine 5'-phosphate oxidase: CRK61336.
- D-Gluconic acid <=> 6-Phospho-D-gluconate. ATP + D-Gluconic acid <=> ADP + 6-Phospho-D-gluconate (R01737, EC 2.7.1.12). Catalysed by gluconokinase: CRK56488.
- O-Phospho-L-serine <=> L-Cysteine. O-Phospho-L-serine + Hydrogen sulfide <=> L-Cysteine + Orthophosphate (R07274, EC 2.5.1.47). Catalysed by cysteine synthase: CRK60174.
- O-Phospho-L-serine <=> S-Sulfo-L-cysteine. O-Phospho-L-serine + Thiosulfate <=> S-Sulfo-L-cysteine + Orthophosphate (R12092, EC 2.8.5.1). Catalysed by S-sulfo-L-cysteine synthase (3-phospho-L-serine-dependent): CRK55305.
- Tryptamine <=> Indole-3-acetaldehyde. Tryptamine + H2O + Oxygen <=> Indole-3-acetaldehyde + Ammonia + Hydrogen peroxide (R02173, EC 1.4.3.4). Catalysed by monoamine oxidase: CRK58329.
- Androstenedione <=> Androsta-1,4-diene-3,17-dione. Androstenedione + Acceptor <=> Androsta-1,4-diene-3,17-dione + Reduced acceptor (R09884, EC 1.3.99.4). Catalysed by 3-oxosteroid 1-dehydrogenase: CRK57818, CRK59603.
- Androsta-1,4-diene-3,17-dione <=> 9alpha-Hydroxyandrosta-1,4-diene-3,17-dione. Androsta-1,4-diene-3,17-dione + 2 Reduced ferredoxin + 2 H+ + Oxygen <=> 9alpha-Hydroxyandrosta-1,4-diene-3,17-dione + 2 Oxidized ferredoxin + H2O (R09860, EC 1.14.15.30). Catalysed by 3-ketosteroid 9alpha-monooxygenase subunit A: CRK57807, CRK59604; 3-ketosteroid 9alpha-monooxygenase subunit B: CRK57817, CRK59606.
- 3-Hydroxy-9,10-secoandrosta-1,3,5(10)-triene-9,17-dione <=> 3,4-Dihydroxy-9,10-secoandrosta-1,3,5(10)-triene-9,17-dione. 3-Hydroxy-9,10-secoandrosta-1,3,5(10)-triene-9,17-dione + Reduced FMN + Oxygen <=> 3,4-Dihydroxy-9,10-secoandrosta-1,3,5(10)-triene-9,17-dione + FMN + H2O (R09819, EC 1.14.14.12). Catalysed by 3-hydroxy-9,10-secoandrosta-1,3,5(10)-triene-9,17-dione monooxygenase: CRK57806, CRK57813, CRK59457, CRK59594.
- 3,4-Dihydroxy-9,10-secoandrosta-1,3,5(10)-triene-9,17-dione <=> 3-Hydroxy-5,9,17-trioxo-4,5:9,10-disecoandrosta-1(10),2-dien-4-oate. 3,4-Dihydroxy-9,10-secoandrosta-1,3,5(10)-triene-9,17-dione + Oxygen <=> 3-Hydroxy-5,9,17-trioxo-4,5:9,10-disecoandrosta-1(10),2-dien-4-oate (R04597, EC 1.13.11.25). Catalysed by 3,4-dihydroxy-9,10-secoandrosta-1,3,5(10)-triene-9,17-dione 4,5-dioxygenase: CRK57812, CRK59592.
- 3-Hydroxy-5,9,17-trioxo-4,5:9,10-disecoandrosta-1(10),2-dien-4-oate <=> 3-[(3aS,4S,7aS)-7a-Methyl-1,5-dioxo-octahydro-1H-inden-4-yl]propanoate. 3-Hydroxy-5,9,17-trioxo-4,5:9,10-disecoandrosta-1(10),2-dien-4-oate + H2O <=> 3-[(3aS,4S,7aS)-7a-Methyl-1,5-dioxo-octahydro-1H-inden-4-yl]propanoate + (2Z,4Z)-2-Hydroxyhexa-2,4-dienoate (R09883, EC 3.7.1.17). Catalysed by 4,5:9,10-diseco-3-hydroxy-5,9,17-trioxoandrosta-1(10),2-diene-4-oate hydrolase: CRK59593.
- 3-[(3aS,4S,7aS)-7a-Methyl-1,5-dioxo-octahydro-1H-inden-4-yl]propanoate <=> 3-[(3aS,4S,7aS)-7a-Methyl-1,5-dioxo-octahydro-1H-inden-4-yl]propanoyl-CoA. ATP + 3-[(3aS,4S,7aS)-7a-Methyl-1,5-dioxo-octahydro-1H-inden-4-yl]propanoate + CoA <=> AMP + Diphosphate + 3-[(3aS,4S,7aS)-7a-Methyl-1,5-dioxo-octahydro-1H-inden-4-yl]propanoyl-CoA (R10769, EC 6.2.1.41). Catalysed by HIP---CoA ligase: CRK57775.
- Thymine <=> Thymidine. Thymidine + Orthophosphate <=> Thymine + 2-Deoxy-D-ribose 1-phosphate (R01570, EC 2.4.2.4). Catalysed by thymidine phosphorylase: CRK59853.
- Thymidine <=> dTMP. ATP + Thymidine <=> ADP + dTMP (R01567, EC 2.7.1.21). Catalysed by thymidine kinase: CRK57166.
- dTTP <=> dTMP. dTTP + H2O <=> dTMP + Diphosphate (R11323, EC 3.6.1.-). Catalysed by nucleoside triphosphate pyrophosphatase: CRK59803.
- Thymidine <=> dTMP. dTMP + H2O <=> Thymidine + Orthophosphate (R01569, EC 3.1.3.5). Catalysed by 5'-nucleotidase: CRK58022; 5'-nucleotidase: CRK61291.
- 7,8-Diaminononanoate <=> 8-Amino-7-(carboxyamino)nonanoate. 7,8-Diaminononanoate + CO2 <=> 8-Amino-7-(carboxyamino)nonanoate (R12933, EC 6.3.3.3). Catalysed by dethiobiotin synthetase: CRK58863.
- 3-Hydroxypimeloyl-CoA <=> 3-Oxopimeloyl-CoA. 3-Hydroxypimeloyl-CoA + NAD+ <=> 3-Oxopimeloyl-CoA + NADH + H+ (R05305, EC 1.1.1.35). Catalysed by 3-hydroxyacyl-CoA dehydrogenase / enoyl-CoA hydratase / 3-hydroxybutyryl-CoA epimerase: CRK55962.
- 3-Oxopimeloyl-CoA <=> Glutaryl-CoA. 3-Oxopimeloyl-CoA + CoA <=> Glutaryl-CoA + Acetyl-CoA (R05586, EC 2.3.1.16). Catalysed by acetyl-CoA acyltransferase: CRK55865, CRK56511.
- Biotin <=> Biotinyl-5'-AMP. ATP + Biotin <=> Diphosphate + Biotinyl-5'-AMP (R01074, EC 6.3.4.15). Catalysed by BirA family transcriptional regulator, biotin operon repressor / biotin---[acetyl-CoA-carboxylase] ligase: CRK59778.
- Biotinyl-5'-AMP <=> Holo-[carboxylase]. Biotinyl-5'-AMP + Apo-[carboxylase] <=> AMP + Holo-[carboxylase] (R05145, EC 6.3.4.15). Catalysed by BirA family transcriptional regulator, biotin operon repressor / biotin---[acetyl-CoA-carboxylase] ligase: CRK59778.
- Urea <=> Urea-1-carboxylate. ATP + Urea + HCO3- <=> ADP + Orthophosphate + Urea-1-carboxylate (R00774, EC 6.3.4.6). Catalysed by urea/guanidine carboxylase: CRK57359.
- Urea-1-carboxylate <=> CO2. Urea-1-carboxylate + H2O <=> 2 CO2 + 2 Ammonia (R00005, EC 3.5.1.54). Catalysed by allophanate hydrolase: CRK57360.
- HCO3- <=> CO2. HCO3- + H+ <=> CO2 + H2O (R10092, EC 4.2.1.1). Catalysed by carbonic anhydrase: CRK58484, CRK61160; carbonic anhydrase: CRK54978, CRK55408, CRK62239.
- ADP-glucose <=> alpha-Maltose 1-phosphate. ADP-glucose + D-Glucose 1-phosphate <=> ADP + alpha-Maltose 1-phosphate (R11530, EC 2.4.1.342). Catalysed by alpha-maltose-1-phosphate synthase: CRK61709.
- alpha-Maltose 1-phosphate <=> Amylose. alpha-Maltose 1-phosphate + Amylose(n) <=> Orthophosphate + Amylose(n+2) (R09994, EC 2.4.99.16). Catalysed by starch synthase (maltosyl-transferring): CRK57888, CRK58956.
- Starch <=> Dextrin. Starch <=> Dextrin + Maltose (R02112, EC 3.2.1.1). Catalysed by alpha-amylase: CRK57901; maltose alpha-D-glucosyltransferase / alpha-amylase: CRK57887, CRK58957.
- Maltodextrin <=> Maltose. Maltodextrin + H2O <=> Maltose (R11262, EC 3.2.1.1). Catalysed by alpha-amylase: CRK57901; maltose alpha-D-glucosyltransferase / alpha-amylase: CRK57887, CRK58957.
- Maltose <=> D-Glucose. Maltose + H2O <=> 2 D-Glucose (R00028, EC 3.2.1.20). Catalysed by alpha-glucosidase: CRK55359, CRK57371, CRK57902.
- Maltose <=> alpha,alpha-Trehalose (R01557, EC 5.4.99.16). Catalysed by maltose alpha-D-glucosyltransferase / alpha-amylase: CRK57887, CRK58957.
- Maltose <=> alpha-Maltose 1-phosphate. ATP + Maltose <=> ADP + alpha-Maltose 1-phosphate (R09945, EC 2.7.1.175). Catalysed by maltokinase: CRK57886, CRK58958.
- S-Adenosyl-L-homocysteine <=> S-Inosyl-L-homocysteine. S-Adenosyl-L-homocysteine + H2O <=> S-Inosyl-L-homocysteine + Ammonia (R00193, EC 3.5.4.28). Catalysed by 5-methylthioadenosine/S-adenosylhomocysteine deaminase: S-adenosylhomocysteine.
- 4a-Hydroxytetrahydrobiopterin <=> Dihydrobiopterin. 4a-Hydroxytetrahydrobiopterin <=> Dihydrobiopterin + H2O (R04734, EC 4.2.1.96). Catalysed by 4a-hydroxytetrahydrobiopterin dehydratase: CRK56209, CRK61638.
- O-Acetyl-L-serine <=> S-Sulfo-L-cysteine. O-Acetyl-L-serine + Thiosulfate <=> S-Sulfo-L-cysteine + Acetate (R03132, EC 2.5.1.144). Catalysed by S-sulfo-L-cysteine synthase (O-acetyl-L-serine-dependent): CRK58217.
- Naringenin <=> Naringenin 7-O-beta-D-glucoside. Naringenin 7-O-beta-D-glucoside + H2O <=> Naringenin + beta-D-Glucose (R13081, EC 3.2.1.21). Catalysed by beta-glucosidase: CRK57952, CRK58815.
- Tyramine <=> 4-Hydroxyphenylacetaldehyde. Tyramine + H2O + Oxygen <=> 4-Hydroxyphenylacetaldehyde + Ammonia + Hydrogen peroxide (R02382, EC 1.4.3.21, 1.4.3.4). Catalysed by monoamine oxidase: CRK58329; primary-amine oxidase: CRK57855.
- L-2,4-Diaminobutanoate <=> 1,3-Diaminopropane. L-2,4-Diaminobutanoate <=> 1,3-Diaminopropane + CO2 (R07650, EC 4.1.1.86). Catalysed by L-2,4-diaminobutyrate decarboxylase: CRK55945, CRK57863.
- 1,3-Diaminopropane <=> 3-Aminopropanal. 1,3-Diaminopropane + Oxygen + H2O <=> 3-Aminopropanal + Ammonia + Hydrogen peroxide (R03139, EC 1.4.3.21). Catalysed by primary-amine oxidase: CRK57855.
- (S)-4-Hydroxymandelonitrile <=> Dhurrin. Dhurrin + H2O <=> (S)-4-Hydroxymandelonitrile + beta-D-Glucose (R10035, EC 3.2.1.21). Catalysed by beta-glucosidase: CRK57952, CRK58815.
- Sphinganine <=> Dihydroceramide. Dihydroceramide + H2O <=> Fatty acid + Sphinganine (R06518, EC 3.5.1.23). Catalysed by neutral ceramidase: CRK61939.
- Phytosphingosine <=> Phytoceramide. Phytoceramide + H2O <=> Fatty acid + Phytosphingosine (R06528, EC 3.5.1.23). Catalysed by neutral ceramidase: CRK61939.
- Galactosylceramide <=> GM4. Galactosylceramide + N-Acetylneuraminate <=> GM4 + H2O (R04018, EC 3.2.1.18). Catalysed by sialidase-1: CRK56629.
- Reduced FMN <=> FMN. Reduced FMN + NADP+ <=> FMN + NADPH + H+ (R05706, EC 1.5.1.38). Catalysed by FMN reductase: CRK55117, CRK57961, CRK61021, CRK61832.
- Reduced FMN <=> Dimethylbenzimidazole. Reduced FMN + Oxygen <=> Dimethylbenzimidazole + D-Erythrose 4-phosphate + H2O (R09083, EC 1.13.11.79). Catalysed by 5,6-dimethylbenzimidazole synthase: CRK56139.
- Reduced FMN <=> Prenylated FMNH2. Dimethylallyl phosphate + Reduced FMN <=> Prenylated FMNH2 + Orthophosphate (R11225, EC 2.5.1.129). Catalysed by flavin prenyltransferase: CRK58160.
- S-(Hydroxymethyl)glutathione <=> S-Formylglutathione. S-(Hydroxymethyl)glutathione + NAD+ <=> S-Formylglutathione + NADH + H+ (R06983, EC 1.1.1.284). Catalysed by S-(hydroxymethyl)glutathione dehydrogenase / alcohol dehydrogenase: CRK58325.
- dTDP-3-amino-2,3,6-trideoxy-4-keto-D-glucose <=> dTDP-3-amino-2,3,6-trideoxy-C-methyl-D-erythro-hexopyranos-4-ulose. dTDP-3-amino-2,3,6-trideoxy-4-keto-D-glucose + S-Adenosyl-L-methionine <=> dTDP-3-amino-2,3,6-trideoxy-C-methyl-D-erythro-hexopyranos-4-ulose + S-Adenosyl-L-homocysteine (R06627). Catalysed by methylation protein EvaC: CRK56083.
- dTDP-3-amino-2,3,6-trideoxy-C-methyl-D-erythro-hexopyranos-4-ulose <=> dTDP-L-4-oxovancosamine (R06628, EC 5.1.3.-). Catalysed by 5-epimerase: CRK59671.
- Dopamine <=> 3,4-Dihydroxyphenylacetaldehyde. Dopamine + H2O + Oxygen <=> 3,4-Dihydroxyphenylacetaldehyde + Ammonia + Hydrogen peroxide (R04300, EC 1.4.3.21, 1.4.3.4). Catalysed by monoamine oxidase: CRK58329; primary-amine oxidase: CRK57855.
- 3-Methoxytyramine <=> 3-Methoxy-4-hydroxyphenylacetaldehyde. 3-Methoxytyramine + H2O + Oxygen <=> 3-Methoxy-4-hydroxyphenylacetaldehyde + Hydrogen peroxide + Ammonia (R04890, EC 1.4.3.4). Catalysed by monoamine oxidase: CRK58329.
- 5-Oxoproline <=> L-Glutamate. ATP + 5-Oxoproline + 2 H2O <=> ADP + Orthophosphate + L-Glutamate (R00251, EC 3.5.2.9). Catalysed by 5-oxoprolinase (ATP-hydrolysing) subunit A: CRK58632.
- Propanoate <=> Propanoyl-CoA. ATP + Propanoate + CoA <=> AMP + Diphosphate + Propanoyl-CoA (R00925, EC 6.2.1.1). Catalysed by acetyl-CoA synthetase: CRK57270, CRK61064.
- D-Tagatose 6-phosphate <=> D-Tagatose 1,6-bisphosphate. D-Tagatose 6-phosphate + ATP <=> D-Tagatose 1,6-bisphosphate + ADP (R03236, EC 2.7.1.11). Catalysed by ATP-dependent phosphofructokinase / diphosphate-dependent phosphofructokinase: CRK55716.
- myo-Inositol 4-phosphate <=> myo-Inositol. myo-Inositol 4-phosphate + H2O <=> myo-Inositol + Orthophosphate (R01186, EC 3.1.3.25). Catalysed by myo-inositol-1(or 4)-monophosphatase: CRK55230, CRK55240, CRK55832, CRK60141.
- Glycerone <=> Glycerone phosphate. Phosphoenolpyruvate + Glycerone <=> Pyruvate + Glycerone phosphate (R01012, EC 2.7.1.121). Catalysed by phosphoenolpyruvate---glycerone phosphotransferase subunit DhaK: CRK59003; phosphoenolpyruvate---glycerone phosphotransferase subunit DhaL: CRK59002; phosphoenolpyruvate---glycerone phosphotransferase subunit DhaM: Phosphoenolpyruvate-dihydroxya (CRK59001).
- Agmatine <=> N-Carbamoylputrescine. Agmatine + H2O <=> N-Carbamoylputrescine + Ammonia (R01416, EC 3.5.3.12). Catalysed by agmatine deiminase: CRK56558.
- 4-Aminobutyraldehyde <=> 4-Aminobutanoate. 4-Aminobutyraldehyde + NADP+ + H2O <=> 4-Aminobutanoate + NADPH + H+ (R01986, EC 1.2.1.3). Catalysed by aldehyde dehydrogenase (NAD+): CRK55372, CRK59560, CRK59835.
- 4-Aminobutyraldehyde <=> 4-Aminobutanoate. 4-Aminobutyraldehyde + NAD+ + H2O <=> 4-Aminobutanoate + NADH + H+ (R02549, EC 1.2.1.3). Catalysed by aldehyde dehydrogenase (NAD+): CRK55372, CRK59560, CRK59835.
- N-Methylputrescine <=> 1-Methylpyrrolinium. N-Methylputrescine + Oxygen + H+ <=> 1-Methylpyrrolinium + Hydrogen peroxide + Ammonia (R04027, EC 1.4.3.21). Catalysed by primary-amine oxidase: CRK57855.
- Putrescine <=> 4-Aminobutyraldehyde. Putrescine + 2-Oxoglutarate <=> 4-Aminobutyraldehyde + L-Glutamate (R01155, EC 2.6.1.82). Catalysed by putrescine aminotransferase: CRK58238.
- 5-Hydroxy-N-formylkynurenine <=> 5-Hydroxykynurenine. 5-Hydroxy-N-formylkynurenine + H2O <=> 5-Hydroxykynurenine + Formate (R04911, EC 3.5.1.9). Catalysed by arylformamidase: CRK56717.
- L-Noradrenaline <=> 3,4-Dihydroxymandelaldehyde. L-Noradrenaline + H2O + Oxygen <=> 3,4-Dihydroxymandelaldehyde + Ammonia + Hydrogen peroxide (R02532, EC 1.4.3.4). Catalysed by monoamine oxidase: CRK58329.
- 3,4-Dihydroxymandelaldehyde <=> L-Adrenaline. L-Adrenaline + H2O + Oxygen <=> 3,4-Dihydroxymandelaldehyde + Methylamine + Hydrogen peroxide (R02919, EC 1.4.3.4). Catalysed by monoamine oxidase: CRK58329.
- L-Metanephrine <=> 3-Methoxy-4-hydroxyphenylglycolaldehyde. L-Metanephrine + H2O + Oxygen <=> 3-Methoxy-4-hydroxyphenylglycolaldehyde + Hydrogen peroxide + Methylamine (R04894, EC 1.4.3.4). Catalysed by monoamine oxidase: CRK58329.
- 3,4-Dihydroxymandelaldehyde <=> 3,4-Dihydroxyphenylethyleneglycol. 3,4-Dihydroxyphenylethyleneglycol + NAD+ <=> 3,4-Dihydroxymandelaldehyde + NADH + H+ (R04880, EC 1.1.1.1). Catalysed by S-(hydroxymethyl)glutathione dehydrogenase / alcohol dehydrogenase: CRK58325.
- L-Normetanephrine <=> 3-Methoxy-4-hydroxyphenylglycolaldehyde. L-Normetanephrine + H2O + Oxygen <=> 3-Methoxy-4-hydroxyphenylglycolaldehyde + Ammonia + Hydrogen peroxide (R04893, EC 1.4.3.4). Catalysed by monoamine oxidase: CRK58329.
- Creatinine <=> Creatine. Creatinine + H2O <=> Creatine (R01884, EC 3.5.2.10). Catalysed by creatinine amidohydrolase: CRK57983.
- Creatinine <=> N-Methylhydantoin. Creatinine + H2O <=> N-Methylhydantoin + Ammonia (R02922, EC 3.5.4.21). Catalysed by cytosine/creatinine deaminase: CRK58982.
- L-Glutamate 5-semialdehyde <=> L-Glutamate. L-Glutamate 5-semialdehyde + NAD+ + H2O <=> L-Glutamate + NADH + H+ (R00245, EC 1.2.1.88). Catalysed by 1-pyrroline-5-carboxylate dehydrogenase: CRK59699.
- 3'-Phosphoadenylyl sulfate <=> Adenylyl sulfate. 3'-Phosphoadenylyl sulfate + H2O <=> Adenylyl sulfate + Orthophosphate (R00508, EC 3.1.3.7). Catalysed by bifunctional oligoribonuclease and PAP phosphatase NrnA: CRK58535.
- D-Galactose <=> D-Galactonate. D-Galactose + Oxygen + H2O <=> D-Galactonate + Hydrogen peroxide (R01098, EC 1.1.3.9). Catalysed by galactose oxidase: CRK61066.
- UDP-L-arabinose <=> UDP-L-arabinofuranose (R09009, EC 5.4.99.9). Catalysed by UDP-galactopyranose mutase: CRK60906.
- sn-Glycerol 3-phosphate <=> Glycerol. sn-Glycerol 3-phosphate + H2O <=> Glycerol + Orthophosphate (R00841, EC 3.1.3.21). Catalysed by glycerol-1-phosphatase: CRK58018.
- sn-Glycerol 3-phosphate <=> Glycerone phosphate. sn-Glycerol 3-phosphate + NAD+ <=> Glycerone phosphate + NADH + H+ (R00842, EC 1.1.1.94). Catalysed by glycerol-3-phosphate dehydrogenase (NAD(P)+): CRK56120, CRK58727.
- sn-Glycerol 3-phosphate <=> Glycerone phosphate. sn-Glycerol 3-phosphate + NADP+ <=> Glycerone phosphate + NADPH + H+ (R00844, EC 1.1.1.94). Catalysed by glycerol-3-phosphate dehydrogenase (NAD(P)+): CRK56120, CRK58727.
- sn-Glycerol 3-phosphate <=> Glycerol. ATP + Glycerol <=> ADP + sn-Glycerol 3-phosphate (R00847, EC 2.7.1.30). Catalysed by glycerol kinase: CRK59786.
- sn-Glycerol 3-phosphate <=> Glycerone phosphate. sn-Glycerol 3-phosphate + FAD <=> Glycerone phosphate + FADH2 (R00848, EC 1.1.5.3). Catalysed by glycerol-3-phosphate dehydrogenase: CRK59784, CRK61351.
- Acylglycerone phosphate <=> O-Alkylglycerone phosphate. Acylglycerone phosphate + Long-chain alcohol <=> O-Alkylglycerone phosphate + Long-chain acid anion (R04311, EC 2.5.1.26). Catalysed by alkyldihydroxyacetonephosphate synthase: CRK58812, CRK60603.
- 1,2-Diacyl-sn-glycerol <=> Phosphatidate. ATP + 1,2-Diacyl-sn-glycerol <=> ADP + Phosphatidate (R02240, EC 2.7.1.107). Catalysed by diacylglycerol kinase (ATP): CRK58813.
- N-Acetyl-D-glucosamine 6-phosphate <=> D-Glucosamine 6-phosphate. N-Acetyl-D-glucosamine 6-phosphate + H2O <=> D-Glucosamine 6-phosphate + Acetate (R02059, EC 3.5.1.25). Catalysed by N-acetylglucosamine-6-phosphate deacetylase: CRK60494.
- N-Acetyl-D-glucosamine 6-phosphate <=> N-Acetyl-D-mannosamine 6-phosphate (R02087, EC 5.1.3.9). Catalysed by N-acylglucosamine-6-phosphate 2-epimerase: CRK56638.
- N-Acetyl-D-glucosamine 6-phosphate <=> N-Acetylmuramic acid 6-phosphate. (R)-Lactate + N-Acetyl-D-glucosamine 6-phosphate <=> N-Acetylmuramic acid 6-phosphate + H2O (R08555, EC 4.2.1.126). Catalysed by N-acetylmuramic acid 6-phosphate etherase: CRK61068.
